Carbohydrates and related molecules in an organism or community that the file does not name
Subsystem of SRR9205980.asm1 (Gibbons-Lab/2021_microbiome_course_data), a genome-scale metabolic model of an organism or community that the file does not name. It holds 5 reactions and 4 genes.
The model file names no subsystems; reactions are grouped by the subsystem or pathway that their identifiers have in BiGG, VMH, KEGG or MetaCyc, so a group may be only a fragment of its pathway.

1. FORAMD, EC 3.5.1.49
   Formamide + H2O => Formate + Ammonium  (cytosol)

2. Inositol catabolic reactions  lumped (INSCR)
   2-Inosose + ATP => ADP + Dihydroxyacetone phosphate + 2 H+ + Malonate semialdehyde  (cytosol)
   Genes: k141_48_293

3. Alpha N arabinofuranosidase (LAAF)
   Alpha L Arabinan + 3 H2O => 3 L-Arabinose  (extracellular space)
   Genes: k141_38_21

4. B phosphoglucomutase (PGMT_B), EC 5.4.2.6
   Beta D glucose 6 phosphate <=> Beta D Glucose 1 phosphate  (cytosol)
   Genes: k141_37_20

5. Succinate dehydrogenase (SUCD5_BS)
   FADH2 [cytosol] + 2 H+ [extracellular space] + Menaquinone 7 [cytosol] => FAD [cytosol] + 2 H+ [cytosol] + Menaquinol 7 [cytosol]
   Genes: k141_1_72